211880.31 (emmamglass/PATHGENN): One carbon pool by folate
Organism: Leptospira interrogans serovar Canicola
14 reactions and 11 genes.
The model file names no subsystems; reactions are grouped by the subsystem or pathway that their identifiers have in BiGG, VMH, KEGG or MetaCyc, so a group may be only a fragment of its pathway.
Identifiers like lil:LA_1865 are KEGG genes, often of other species, which seem to stand in for this genome's matching genes.

reaction | equation | compartment | EC | gene rule | PMID
rxn35246_c: Methenyltetrahydrofolate Cyclohydrolase | H+ + 10-Formyltetrahydrofolate ⇌ H2O + 5-10-Methenyltetrahydrofolate | cytosol | 3.5.4.9 | lil:LA_1865 | -
rxn35343_c: N2-Formyl-N1-(5-phospho-D-ribosyl)glycinamide formyltransferase | N-Formyl-GAR + 2 H+ + Tetrahydrofolate ⇌ 5-10-Methenyltetrahydrofolate + GAR + H2O | cytosol | 2.1.2.2 | lil:LA_4266 or lic:LIC_11656 | -
rxn32777_c: Methylenetetrahydrofolate Dehydrogenase (Nadp+) | NADPH + 5-10-Methenyltetrahydrofolate ⇌ NADP + 5-10-Methylenetetrahydrofolate | cytosol | 1.5.1.5 | lil:LA_1865 | -
rxn35346_c: 5-Methyltetrahydrofolate:Nad+ Oxidoreductase | NADH + H+ + 5-10-Methylenetetrahydrofolate ⇌ NAD + 5-Methyltetrahydrofolate | cytosol | 1.5.1.20 | lil:LB_002 or bbar:RHAL1_02630 | -
rxn31870_c: 5,10-methylenetetrahydrofolate reductase (FADH)-(NADP) | NADPH + H+ + 5-10-Methylenetetrahydrofolate ⇌ NADP + 5-Methyltetrahydrofolate | cytosol | 1.5.1.20 | lil:LB_002 or bbar:RHAL1_02630 | -
rxn30128_c: 10-Formyltetrahydrofolate:L-methionyl-tRNA N-formyltransferase | L-Methionyl-tRNA + 10-Formyltetrahydrofolate ⇌ N-Formylmethionyl-tRNA + H+ + Tetrahydrofolate | cytosol | 2.1.2.9 | plu:plu4830 or eat:EAT1b_2867 or lil:LA_2396 | -
rxn12649_c: 5,6,7,8-Tetrahydrofolate:Nadp+ Oxidoreductase | Folate + 2 NADPH + 2 H+ ⇌ 2 NADP + Tetrahydrofolate | cytosol | 1.5.1.3 | pmo:Pmob_0026 | -
rxn30104_c: 5,6,7,8-tetrahydrofolate:NADP+ oxidoreductase | NADP + Tetrahydrofolate ⇌ NADPH + H+ + Dihydrofolate | cytosol | 1.5.1.3 | pmo:Pmob_0026 | -
rxn01601_c: Dihydrofolate:NAD+ oxidoreductase | Dihydrofolate + NAD ⇌ NADH + H+ + Folate | cytosol | 1.5.1.3 | pmo:Pmob_0026 | -
rxn14120_c: 5,6,7,8-Tetrahydrofolate:NAD+ oxidoreductase | 2 NAD + Tetrahydrofolate ⇌ 2 NADH + 2 H+ + Folate | cytosol | 1.5.1.3 | pmo:Pmob_0026 | -
rxn01602_c: Dihydrofolate:NADP+ oxidoreductase | NADP + Dihydrofolate ⇌ NADPH + H+ + Folate | cytosol | 1.5.1.3 | pmo:Pmob_0026 | -
rxn32434_c: 5,6,7,8-Tetrahydrofolate:NAD+ oxidoreductase | NADH + H+ + Dihydrofolate ⇌ NAD + Tetrahydrofolate | cytosol | 1.5.1.3 | pmo:Pmob_0026 | -
rxn24149_c: RXN-6321 | 5-Formyltetrahydrofolate + H+ → H2O + 5-10-Methenyltetrahydrofolate | cytosol | 2.1.2.10 | lil:LA_0362 | -
rxn32228_c: 5-Formyltetrahydrofolate Cyclo-Ligase | ATP + 5-Formyltetrahydrofolate → ADP + Phosphate + 5-10-Methenyltetrahydrofolate | cytosol | 6.3.3.2 | lil:LA_1247 | -